521097.5 (emmamglass/ProbioticsAndWomensHealth): Monoterpenoid biosynthesis
Organism: Capnocytophaga ochracea DSM 7271
4 reactions and 1 gene.
The model file names no subsystems; reactions are grouped by the subsystem or pathway that their identifiers have in BiGG, VMH, KEGG or MetaCyc, so a group may be only a fragment of its pathway.

- Limonene + NADPH + O2 + H+ → (-)-trans-Carveol + H2O + NADP in the cytosol. (-)-Limonene,NADPH:oxygen oxidoreductase (6-hydroxylating) (EC 1.14.13.48), encoded by ag:AAC25032.
- NADP + (-)-trans-Carveol ⇌ Carvol + NADPH + H+ in the cytosol. Carveol Dehydrogenase (EC 1.1.1.243), encoded by ag:AAC25032.
- NADPH + O2 + H+ + Limonene → Perillyl alcohol + H2O + NADP in the cytosol. (-)-Limonene,NADPH:oxygen oxidoreductase (7-hydroxylating) (EC 1.14.13.49), encoded by ag:AAC25032.
- H2O + Geranyldiphosphate ⇌ Fenchyl alcohol + PPi + H+ in the cytosol. Geranyl-Diphosphate Diphosphate-Lyase [Cyclizing, (-)-Endo-Fenchol-Forming] (EC 4.2.3.10), no gene assigned.